Transport, Vacuolar in Saccharomyces cerevisiae S288C
Subsystem of iND750 (opencobra/m_model_collection), a genome-scale metabolic model of Saccharomyces cerevisiae S288C. It holds 7 reactions.
The model file names no subsystems; reactions are grouped by the subsystem or pathway that their identifiers have in BiGG, VMH, KEGG or MetaCyc, so a group may be only a fragment of its pathway.

1. CO2 vacuolar transport
   CO2 [cytosol] <=> CO2 [vacuole]

2. glucose transport, vacuolar
   D-Glucose [cytosol] <=> D-Glucose [vacuole]

3. H2O transport, vacuolar
   H2O [cytosol] <=> H2O [vacuole]

4. phosphatidylethanolamine vacuolar transport, yeast-specific
   phosphatidylethanolamine, yeast-specific [cytosol] <=> phosphatidylethanolamine, yeast-specific [vacuole]

5. phosphate vacuolar transport via proton symport
   Phosphate [cytosol] + H+ [cytosol] <=> Phosphate [vacuole] + H+ [vacuole]

6. phosphatidylserine vacuolar transport, yeast-specific
   phosphatidylserine, yeast-specific [cytosol] <=> phosphatidylserine, yeast-specific [vacuole]

7. trehalose vacuolar transport via proton symport
   Trehalose [cytosol] + H+ [cytosol] <=> H+ [vacuole] + Trehalose [vacuole]